One subsystem of Lactobacillus salivarius strain 778_LSAL (Tjmoutinho/Lactobacillus), a genome-scale metabolic model of Ligilactobacillus salivarius: 3 reactions and 4 genes.
The model file names no subsystems; reactions are grouped by the subsystem or pathway that their identifiers have in BiGG, VMH, KEGG or MetaCyc, so a group may be only a fragment of its pathway.

1. glycerol:NAD+ 2-oxidoreductase, EC 1.1.1.6
   NAD + Glycerol <-> NADH + H+ + Glycerone  (cytosol)
   Genes: 1624_._28_._peg_._764 or 1624_._28_._peg_._764

2. ATP:glycerol 3-phosphotransferase, EC 2.7.1.30
   ATP + Glycerol <-> ADP + H+ + Glycerol-3-phosphate  (cytosol)
   Genes: 1624_._28_._peg_._1877

3. Glycerol:NAD+ oxidoreductase, EC 1.1.1.-, 1.1.1.1, 1.1.1.21
   NAD + Glycerol <-> NADH + H+ + D-Glyceraldehyde  (cytosol)
   Genes: 1624_._28_._peg_._1189 or 1624_._28_._peg_._980

Genes: 1624_._28_._peg_._764, 1624_._28_._peg_._1877, 1624_._28_._peg_._1189, 1624_._28_._peg_._980

Subsystem: Glycerolipid metabolism